AGORA2 Escherichia coli E22: Methane metabolism
Organism: Escherichia coli E22
5 reactions and 6 genes.

1. 6-phospho-3-hexuloisomerase, EC 5.3.1.27
   D-arabino-6-Phospho-hex-3-ulose <=> D-Fructose 6-phosphate  (cytosol)
   Genes: ECE22_RS00155 or WP_001149592.1
   MetaNetX MNXR85335

2. alpha,beta-Dihydroxyethyl-TPP:formaldehyde glycolaldehydetransferase
   alpha,beta-Dihydroxyethyl-ThDP + formaldehyde <=> glycerone + H+ + Thiamine diphosphate  (cytosol)
   Genes: WP_000006815.1

3. D-Xylulose-5-phosphate:formaldehyde glycolaldehydetransferase
   formaldehyde + D-xylulose 5-phosphate(2-) <=> glycerone + Glyceraldehyde 3-phosphate  (cytosol)
   Genes: WP_000006815.1

4. formaldehyde dehydrogenase, EC 1.1.1, 1.1.1.284
   hydroxymethylglutathione + NAD+ <=> S-formylglutathionate(1-) + H+ + NADH  (cytosol)
   Genes: WP_000842102.1 or ECE22_RS18575
   MetaNetX MNXR2062

5. S-(hydroxymethyl)glutathione:NADP+ oxidoreductase, EC 1.1.1.284
   S-(hydroxymethyl)glutathione(1-) + NADP+ <=> S-formylglutathionate(1-) + H+ + NADPH  (cytosol)
   Genes: WP_000646149.1 or (ECE22_RS18575 or WP_000842102.1)
   MetaNetX MNXR8605

Genes: ECE22_RS00155, WP_001149592.1, WP_000006815.1, WP_000842102.1, ECE22_RS18575, WP_000646149.1